wProt1 (hongzhonglu/digital_cell_course): Biosynthesis of secondary metabolites (part 2 of 5)
Organism: Saccharomyces cerevisiae S288C
692 reactions and 293 genes.
The model file names no subsystems; reactions are grouped by the subsystem or pathway that their identifiers have in BiGG, VMH, KEGG or MetaCyc, so a group may be only a fragment of its pathway.

- acetyl-CoA + L-glutamate => pmet_r_0761 in the mitochondrion. N-acteylglutamate synthase (arm), encoded by ARG2 or ARG7.
- L-glutamate [mitochondrion] + N(2)-acetyl-L-ornithine [mitochondrion] + 1.58329e-05 prot_Q04728 [cytoplasm] => N-acetyl-L-glutamate [mitochondrion] + ornithine [mitochondrion]. ornithine transacetylase (No1), encoded by ARG7.
- ATP [mitochondrion] + N-acetyl-L-glutamate [mitochondrion] + 3.6075e-05 prot_Q01217 [cytoplasm] => ADP [mitochondrion] + N-acetyl-L-gamma-glutamyl phosphate [mitochondrion]. acetylglutamate kinase (No1), encoded by ARG56.
- H+ [mitochondrion] + N-acetyl-L-gamma-glutamyl phosphate [mitochondrion] + NADPH [mitochondrion] + 3.6075e-05 prot_Q01217 [cytoplasm] => 2-acetamido-5-oxopentanoate [mitochondrion] + NADP(+) [mitochondrion] + phosphate [mitochondrion]. N-acetyl-g-glutamyl-phosphate reductase (No1), encoded by ARG56.
- acetaldehyde + H2O + NADP(+) => pmet_r_0175 in the mitochondrion. aldehyde dehydrogenase (acetylaldehyde, NADP) (arm), encoded by ALD5 or ALD4.
- H2O + indol-3-ylacetaldehyde + NADP(+) => pmet_r_0178 in the mitochondrion. aldehyde dehydrogenase (indole-3-acetaldehyde, NADP) (arm), encoded by ALD5 or ALD4.
- isocitrate [mitochondrion] + NADP(+) [mitochondrion] + 9.92063e-06 prot_P21954 [cytoplasm] => 2-oxoglutarate [mitochondrion] + carbon dioxide [mitochondrion] + NADPH [mitochondrion]. isocitrate dehydrogenase (No1), encoded by IDP1.
- coenzyme A + H+ + N-acetyl-L-glutamate => pmet_r_0761_REV in the mitochondrion. N-acteylglutamate synthase (reversible) (arm), encoded by ARG2 or ARG7.
- 7-phospho-2-dehydro-3-deoxy-D-arabino-heptonic acid + 8.96057e-07 prot_P08566 => 3-dehydroquinate + phosphate in the cytoplasm. 3-dehydroquinate synthase (No1), encoded by ARO1.
- 3-dehydroquinate + 8.96057e-07 prot_P08566 => 3-dehydroshikimate + H2O in the cytoplasm. 3-dehydroquinate dehydratase (No1), encoded by ARO1.
- 3-dehydroshikimate + H+ + NADPH + 2.89805e-06 prot_P08566 => NADP(+) + shikimate in the cytoplasm. shikimate dehydrogenase (No1), encoded by ARO1.
- ATP + shikimate + 4.62963e-06 prot_P08566 => 3-phosphoshikimic acid + ADP + H+ in the cytoplasm. shikimate kinase (No1), encoded by ARO1.
- 4-(phosphonooxy)-L-threonine + H2O + 7.93651e-05 prot_P16120 => 4-hydroxy-L-threonine + phosphate in the cytoplasm. 4-hydroxy-L-threonine synthase (No1), encoded by THR4.
- 2-acetyllactic acid [mitochondrion] + H+ [mitochondrion] + NADPH [mitochondrion] + 1.51791e-05 prot_P06168 [cytoplasm] => (R)-2,3-dihydroxy-3-methylbutanoate [mitochondrion] + NADP(+) [mitochondrion]. acetohydroxy acid isomeroreductase (No1), encoded by ILV5.
- (R)-2,3-dihydroxy-3-methylbutanoate [mitochondrion] + 1.11111e-05 prot_P39522 [cytoplasm] => 3-methyl-2-oxobutanoate [mitochondrion] + H2O [mitochondrion]. dihydroxy-acid dehydratase (2,3-dihydroxy-3-methylbutanoate) (No1), encoded by ILV3.
- 3-oxooctadecanoyl-CoA [peroxisome] + coenzyme A [peroxisome] + 1.87688e-05 prot_P27796 [cytoplasm] => acetyl-CoA [peroxisome] + palmitoyl-CoA [peroxisome]. acetyl-CoA C-acyltransferase (palmitoyl-CoA) (No1), encoded by POT1.
- acetyl-CoA [peroxisome] + H2O [peroxisome] + oxaloacetate [peroxisome] + 2.48016e-05 prot_P08679 [cytoplasm] => citrate [peroxisome] + coenzyme A [peroxisome] + H+ [peroxisome]. citrate synthase, peroxisomal (No1), encoded by CIT2.
- acetyl-CoA [peroxisome] + glyoxylate [peroxisome] + H2O [peroxisome] + 1.44676e-05 prot_P30952 [cytoplasm] => (S)-malate [peroxisome] + coenzyme A [peroxisome] + H+ [peroxisome]. malate synthase (No1), encoded by MLS1.
- (S)-malate [peroxisome] + NAD [peroxisome] + 1.54321e-05 prot_P32419 [cytoplasm] => H+ [peroxisome] + NADH [peroxisome] + oxaloacetate [peroxisome]. malate dehydrogenase, peroxisomal (No1), encoded by MDH3.
- L-glutamate [peroxisome] + oxaloacetate [peroxisome] + 4.83933e-07 prot_P23542 [cytoplasm] => 2-oxoglutarate [peroxisome] + L-aspartate [peroxisome]. aspartate transaminase (reversible) (No1), encoded by AAT2.
- 2-oxoglutarate [peroxisome] + L-aspartate [peroxisome] + 8.62664e-07 prot_P23542 [cytoplasm] => L-glutamate [peroxisome] + oxaloacetate [peroxisome]. aspartate transaminase (No1), encoded by AAT2.
- 3-(4-hydroxyphenyl)pyruvate [peroxisome] + L-glutamate [peroxisome] + 4.14594e-07 prot_P23542 [cytoplasm] => 2-oxoglutarate [peroxisome] + L-tyrosine [peroxisome]. tyrosine transaminase (No1), encoded by AAT2.
- 2-oxoglutarate [peroxisome] + erythro-4-hydroxy-L-glutamic acid [peroxisome] + 8.62664e-07 prot_P23542 [cytoplasm] => 4-hydroxy-2-oxoglutarate [peroxisome] + L-glutamate [peroxisome]. L-erythro-4-hydroxyglutamate:2-oxoglutarate aminotransferase (No1), encoded by AAT2.
- H+ [peroxisome] + NADH [peroxisome] + oxaloacetate [peroxisome] + 3.24128e-08 prot_P32419 [cytoplasm] => (S)-malate [peroxisome] + NAD [peroxisome]. malate dehydrogenase, peroxisomal (reversible) (No1), encoded by MDH3.
- oxygen [peroxisome] + palmitoyl-CoA [peroxisome] + 3.56125e-06 prot_P13711 [cytoplasm] => hexadec-2-enoyl-CoA [peroxisome] + hydrogen peroxide [peroxisome]. acyl-CoA oxidase (hexadecanoyl-CoA) (No1), encoded by POX1.
- H2O [peroxisome] + palmitoyl-CoA [peroxisome] + 0.00750751 prot_P41903 [cytoplasm] => coenzyme A [peroxisome] + H+ [peroxisome] + palmitate [peroxisome]. peroxisomal acyl-CoA thioesterase (No1), encoded by TES1.
- 3-oxohexacosanoyl-CoA [peroxisome] + coenzyme A [peroxisome] + 1.87688e-05 prot_P27796 [cytoplasm] => acetyl-CoA [peroxisome] + tetracosanoyl-CoA [peroxisome]. acetyl-CoA C-acyltransferase (tetracosanoyl-CoA) (No1), encoded by POT1.
- oxygen [peroxisome] + tetracosanoyl-CoA [peroxisome] + 3.23373e-05 prot_P13711 [cytoplasm] => hydrogen peroxide [peroxisome] + trans-tetracos-2-enoyl-CoA [peroxisome]. acyl-CoA oxidase (tetracosanoyl-CoA) (No1), encoded by POX1.
- 3-oxopalmitoyl-CoA [peroxisome] + coenzyme A [peroxisome] + 1.87688e-05 prot_P27796 [cytoplasm] => acetyl-CoA [peroxisome] + myristoyl-CoA [peroxisome]. acetyl-CoA C-acyltransferase (myristoyl-CoA) (No1), encoded by POT1.
- myristoyl-CoA [peroxisome] + oxygen [peroxisome] + 3.23373e-05 prot_P13711 [cytoplasm] => hydrogen peroxide [peroxisome] + trans-tetradec-2-enoyl-CoA [peroxisome]. acyl-CoA oxidase (tetradecanoyl-CoA) (No1), encoded by POX1.
- H2O [peroxisome] + myristoyl-CoA [peroxisome] + 3.12145e-06 prot_P41903 [cytoplasm] => coenzyme A [peroxisome] + H+ [peroxisome] + myristate [peroxisome]. peroxisomal acyl-CoA thioesterase (No1), encoded by TES1.
- 3-oxotetradecanoyl-CoA [peroxisome] + coenzyme A [peroxisome] + 1.87688e-05 prot_P27796 [cytoplasm] => acetyl-CoA [peroxisome] + lauroyl-CoA [peroxisome]. acetyl-CoA C-acyltransferase (lauroyl-CoA) (No1), encoded by POT1.
- lauroyl-CoA [peroxisome] + oxygen [peroxisome] + 3.23373e-05 prot_P13711 [cytoplasm] => hydrogen peroxide [peroxisome] + trans-dodec-2-enoyl-CoA [peroxisome]. acyl-CoA oxidase (dodecanoyl-CoA) (No1), encoded by POX1.
- H2O [peroxisome] + lauroyl-CoA [peroxisome] + 2.74213e-05 prot_P41903 [cytoplasm] => coenzyme A [peroxisome] + H+ [peroxisome] + laurate [peroxisome]. peroxisomal acyl-CoA thioesterase (No1), encoded by TES1.
- 3-oxodecanoyl-CoA [peroxisome] + coenzyme A [peroxisome] + 1.87688e-05 prot_P27796 [cytoplasm] => acetyl-CoA [peroxisome] + octanoyl-CoA [peroxisome]. acetyl-CoA C-acyltransferase (octanoyl-CoA) (No1), encoded by POT1.
- H2O [peroxisome] + octanoyl-CoA [peroxisome] + 3.12145e-06 prot_P41903 [cytoplasm] => coenzyme A [peroxisome] + H+ [peroxisome] + octanoate [peroxisome]. peroxisomal acyl-CoA thioesterase (No1), encoded by TES1.
- octanoyl-CoA [peroxisome] + oxygen [peroxisome] + 8.00512e-05 prot_P13711 [cytoplasm] => hydrogen peroxide [peroxisome] + trans-oct-2-enoyl-CoA [peroxisome]. acyl-CoA oxidase (octanoyl-CoA) (No1), encoded by POX1.
- 3-oxolauroyl-CoA [peroxisome] + coenzyme A [peroxisome] + 1.87688e-05 prot_P27796 [cytoplasm] => acetyl-CoA [peroxisome] + decanoyl-CoA [peroxisome]. acetyl-CoA C-acyltransferase (decanoyl-CoA) (No1), encoded by POT1.
- decanoyl-CoA [peroxisome] + oxygen [peroxisome] + 0.000181554 prot_P13711 [cytoplasm] => hydrogen peroxide [peroxisome] + trans-dec-2-enoyl-CoA [peroxisome]. acyl-CoA oxidase (decanoyl-CoA) (No1), encoded by POX1.
- decanoyl-CoA [peroxisome] + H2O [peroxisome] + 3.12145e-06 prot_P41903 [cytoplasm] => coenzyme A [peroxisome] + decanoate [peroxisome] + H+ [peroxisome]. peroxisomal acyl-CoA thioesterase (No1), encoded by TES1.
- acetate [nucleus] + ATP [nucleus] + coenzyme A [nucleus] + 4.45157e-06 prot_P52910 [cytoplasm] => acetyl-CoA [nucleus] + AMP [nucleus] + diphosphate [nucleus]. acetyl-CoA synthetase nuclear (No1), encoded by ACS2.
- hexacosanoyl-CoA [peroxisome] + oxygen [peroxisome] + 3.23373e-05 prot_P13711 [cytoplasm] => hydrogen peroxide [peroxisome] + trans-hexacos-2-enoyl-CoA [peroxisome]. acyl-CoA oxidase (hexacosanoyl-CoA) (No1), encoded by POX1.
- AMP + H+ + H2O + 5.84921e-07 prot_P15274 => ammonium + IMP in the cytoplasm. adenosine monophosphate deaminase (No1), encoded by AMD1.
- H2O + IMP + NAD => pmet_r_0565 in the cytoplasm. IMP dehydrogenase (arm), encoded by IMD2 or IMD3 or IMD4.
- H2O + IMP => pmet_r_0570_REV in the cytoplasm. inosine monophosphate cyclohydrolase (reversible) (arm), encoded by ADE16 or ADE17.
- AMP + ATP => pmet_r_0148 in the cytoplasm. adenylate kinase (arm), encoded by FAP7 or ADK1.
- AMP [mitochondrion] + ATP [mitochondrion] + 2.37417e-06 prot_P26364 [cytoplasm] => 2 ADP [mitochondrion]. adenylate kinase (No1), encoded by ADK2.
- AMP [mitochondrion] + GTP [mitochondrion] + 2.37417e-06 prot_P26364 [cytoplasm] => ADP [mitochondrion] + GDP [mitochondrion]. adenylate kinase (GTP) (No1), encoded by ADK2.
- ethanol + NAD + 1.9425e-06 prot_P00331 => acetaldehyde + H+ + NADH in the cytoplasm. alcohol dehydrogenase (ethanol to acetaldehyde) (No1), encoded by ADH2.
- acetaldehyde + H+ + NADH => pmet_r_0165 in the mitochondrion. mitochondrial alcohol dehydrogenase (arm), encoded by ADH4 or ADH3.
- 2-methylbutanal + H+ + NADH => pmet_r_0166 in the cytoplasm. aldehyde dehydrogenase (2-methylbutanol, NAD) (arm), encoded by ADH5 or SFA1 or ADH1.
- 2-methylbutanal + H+ + NADH => pmet_r_0167 in the mitochondrion. aldehyde dehydrogenase (2-methylbutanol, NAD) (arm), encoded by ADH4 or ADH3.
- 2-methylbutanal + H+ + NADPH => pmet_r_0168 in the cytoplasm. aldehyde dehydrogenase (2-methylbutanol, NADP) (arm), encoded by ADH7 or YPR1 or ADH6.
- H+ + NADH + phenylacetaldehyde => pmet_r_0169 in the cytoplasm. aldehyde dehydrogenase (2-phenylethanol, NAD) (arm), encoded by ADH5 or SFA1 or ADH1.
- H+ + NADH + phenylacetaldehyde => pmet_r_0170 in the mitochondrion. aldehyde dehydrogenase (2-phenylethanol, NAD) (arm), encoded by ADH4 or ADH3.
- H+ + NADPH + phenylacetaldehyde => pmet_r_0171 in the cytoplasm. aldehyde dehydrogenase (2-phenylethanol, NADP) (arm), encoded by ADH7 or ADH6.
- 3-aminopropanal + H2O + NAD => pmet_r_0172 in the cytoplasm. aldehyde dehydrogenase (3-aminopropanal, NAD) (arm), encoded by HFD1 or ALD3 or ALD2.
- acetaldehyde [mitochondrion] + H2O [mitochondrion] + NAD [mitochondrion] + 7.73754e-06 prot_P46367 [cytoplasm] => acetate [mitochondrion] + 2 H+ [mitochondrion] + NADH [mitochondrion]. aldehyde dehydrogenase (acetylaldehyde, NAD) (No1), encoded by ALD4.
- acetate [mitochondrion] + ATP [mitochondrion] + coenzyme A [mitochondrion] + 4.45157e-06 prot_Q01574 [cytoplasm] => acetyl-CoA [mitochondrion] + AMP [mitochondrion] + diphosphate [mitochondrion]. acetyl-CoA synthetase (No1), encoded by ACS1.
- 2 acetyl-CoA [mitochondrion] + 3.08642e-07 prot_P41338 [cytoplasm] => acetoacetyl-CoA [mitochondrion] + coenzyme A [mitochondrion]. acetyl-CoA C-acetyltransferase (No1), encoded by ERG10.
- acetoacetyl-CoA [mitochondrion] + acetyl-CoA [mitochondrion] + H2O [mitochondrion] + 0.000669344 prot_P54839 [cytoplasm] => 3-hydroxy-3-methylglutaryl-CoA [mitochondrion] + coenzyme A [mitochondrion] + H+ [mitochondrion]. hydroxymethylglutaryl CoA synthase (No1), encoded by ERG13.
- acetoacetyl-CoA [mitochondrion] + coenzyme A [mitochondrion] + 5.55556e-11 prot_P41338 [cytoplasm] => 2 acetyl-CoA [mitochondrion]. acetyl-CoA C-acetyltransferase (reversible) (No1), encoded by ERG10.
- acetyl-CoA [mitochondrion] + ATP [mitochondrion] + bicarbonate [mitochondrion] + 2.35405e-05 prot_P32874 [cytoplasm] => ADP [mitochondrion] + H+ [mitochondrion] + malonyl-CoA [mitochondrion] + phosphate [mitochondrion]. acetyl-Coa carboxylase (No1), encoded by HFA1.
- acetyl-CoA + H2O + oxaloacetate => pmet_r_0300 in the mitochondrion. citrate synthase (arm), encoded by CIT1 or CIT3.
- H2O [mitochondrion] + indol-3-ylacetaldehyde [mitochondrion] + NAD [mitochondrion] + 3.90851e-06 prot_P46367 [cytoplasm] => 2 H+ [mitochondrion] + indole-3-acetate [mitochondrion] + NADH [mitochondrion]. aldehyde dehydrogenase (indole-3-acetaldehyde, NAD) (No1), encoded by ALD4.
- 3-methylbutanal + H+ + NADH => pmet_r_0180 in the mitochondrion. aldehyde dehydrogenase (isoamyl alcohol, NAD) (arm), encoded by ADH4 or ADH3.
- H+ + isobutyraldehyde + NADH => pmet_r_0182 in the cytoplasm. aldehyde dehydrogenase (isobutyl alcohol, NAD) (arm), encoded by ADH5 or SFA1 or ADH1.
- H+ + isobutyraldehyde + NADH => pmet_r_0183 in the mitochondrion. aldehyde dehydrogenase (isobutyl alcohol, NAD) (arm), encoded by ADH4 or ADH3.
- H+ + isobutyraldehyde + NADPH => pmet_r_0184 in the cytoplasm. aldehyde dehydrogenase (isobutyl alcohol, NADP) (arm), encoded by ADH7 or ADH6.
- H2O + NAD + phenylacetaldehyde => pmet_r_0185 in the cytoplasm. aldehyde dehydrogenase (phenylacetaldehyde, NAD) (arm), encoded by ALD3 or ALD2.
- H+ + indol-3-ylacetaldehyde + NADH => pmet_r_0186 in the cytoplasm. aldehyde dehydrogenase (tryptophol, NAD) (arm), encoded by ADH5 or SFA1 or ADH1.
- H+ + indol-3-ylacetaldehyde + NADH => pmet_r_0187 in the mitochondrion. aldehyde dehydrogenase (tryptophol, NAD) (arm), encoded by ADH4 or ADH3.
- 4-aminobutanal [mitochondrion] + H2O [mitochondrion] + NAD [mitochondrion] + 3.90851e-06 prot_P46367 [cytoplasm] => gamma-aminobutyrate [mitochondrion] + 2 H+ [mitochondrion] + NADH [mitochondrion]. Aminobutyraldehyde dehydrogenase (No1), encoded by ALD4.
- ATP + PRPP + 0.000102881 prot_P00498 => 5-phosphoribosyl-ATP + diphosphate in the cytoplasm. ATP phosphoribosyltransferase (No1), encoded by HIS1.
- 5-phosphoribosyl-ATP + H2O + 9.71421e-08 prot_P00815 => 1-(5-phosphoribosyl)-5'-AMP + diphosphate + H+ in the cytoplasm. phosphoribosyl-ATP pyrophosphatase (No1), encoded by HIS4.
- 1-(5-phosphoribosyl)-5'-AMP + H2O + 9.71421e-08 prot_P00815 => 1-(5-phospho-D-ribosyl)-5-[(5-phospho-D-ribosylamino)methylideneamino]imidazole-4-carboxamide in the cytoplasm. phosphoribosyl-AMP cyclohydrolase (No1), encoded by HIS4.
- 1-(5-phospho-D-ribosyl)-5-[(5-phospho-D-ribosylamino)methylideneamino]imidazole-4-carboxamide + 8.68056e-06 prot_P40545 => 5-[(5-phospho-1-deoxy-D-ribulos-1-ylamino)methylideneamino]-1-(5-phospho-D-ribosyl)imidazole-4-carboxamide in the cytoplasm. 1-(5-phosphoribosyl)-5-[(5-phosphoribosylamino)methylideneamino)imidazole-4-carboxamide isomerase (No1), encoded by HIS6.
- 5-[(5-phospho-1-deoxy-D-ribulos-1-ylamino)methylideneamino]-1-(5-phospho-D-ribosyl)imidazole-4-carboxamide + L-glutamine + 2.01288e-06 prot_P33734 => AICAR + D-erythro-1-(imidazol-4-yl)glycerol 3-phosphate + H+ + L-glutamate in the cytoplasm. Imidazole-glycerol-3-phosphate synthase (No1), encoded by HIS7.
- D-erythro-1-(imidazol-4-yl)glycerol 3-phosphate + 2.77778e-07 prot_P06633 => 3-(imidazol-4-yl)-2-oxopropyl dihydrogen phosphate + H2O in the cytoplasm. imidazoleglycerol-phosphate dehydratase (No1), encoded by HIS3.
- episterol + H+ + NADPH + oxygen + 0.0185185 prot_P32353 => ergosta-5,7,24(28)-trien-3beta-ol + 2 H2O + NADP(+) in the cytoplasm. C-5 sterol desaturase (No1), encoded by ERG3.
- 2 hydrogen peroxide + 3.26797e-10 prot_P06115 => 2 H2O + oxygen in the cytoplasm. catalase (No1), encoded by CTT1.
- 2 hydrogen peroxide [peroxisome] + 3.26797e-10 prot_P15202 [cytoplasm] => 2 H2O [peroxisome] + oxygen [peroxisome]. catalase (No1), encoded by CTA1.
- farnesyl diphosphate + isopentenyl diphosphate => pmet_r_0281 in the lipid particle. cis-prenyltransferase step 01 (arm), encoded by RER2 or SRT1.
- geranylgeranyl diphosphate + isopentenyl diphosphate => pmet_r_0282 in the lipid particle. cis-prenyltransferase step 02 (arm), encoded by RER2 or SRT1.
- isopentenyl diphosphate + pentaprenyl diphosphate => pmet_r_0283 in the lipid particle. cis-prenyltransferase step 03 (arm), encoded by RER2 or SRT1.
- hexaprenyl diphosphate + isopentenyl diphosphate => pmet_r_0284 in the lipid particle. cis-prenyltransferase step 04 (arm), encoded by RER2 or SRT1.
- heptaprenyl diphosphate + isopentenyl diphosphate => pmet_r_0285 in the lipid particle. cis-prenyltransferase step 05 (arm), encoded by RER2 or SRT1.
- isopentenyl diphosphate + octaprenyl diphosphate => pmet_r_0286 in the lipid particle. cis-prenyltransferase step 06 (arm), encoded by RER2 or SRT1.
- isopentenyl diphosphate + nonaprenyl diphosphate => pmet_r_0287 in the lipid particle. cis-prenyltransferase step 07 (arm), encoded by RER2 or SRT1.
- decaprenyl diphosphate + isopentenyl diphosphate => pmet_r_0288 in the lipid particle. cis-prenyltransferase step 08 (arm), encoded by RER2 or SRT1.
- isopentenyl diphosphate + undecaprenyl diphosphate => pmet_r_0289 in the lipid particle. cis-prenyltransferase step 09 (arm), encoded by RER2 or SRT1.
- dodecaprenyl diphosphate + isopentenyl diphosphate => pmet_r_0290 in the lipid particle. cis-prenyltransferase step 10 (arm), encoded by RER2 or SRT1.
- isopentenyl diphosphate + tridecaprenyl diphosphate => pmet_r_0291 in the lipid particle. cis-prenyltransferase step 11 (arm), encoded by RER2 or SRT1.
- isopentenyl diphosphate + tetradecaprenyl diphosphate => pmet_r_0292 in the lipid particle. cis-prenyltransferase step 12 (arm), encoded by RER2 or SRT1.
- isopentenyl diphosphate + pentadecaprenyl diphosphate => pmet_r_0293 in the lipid particle. cis-prenyltransferase step 13 (arm), encoded by RER2 or SRT1.
- hexadecaprenyl diphosphate + isopentenyl diphosphate => pmet_r_0294 in the lipid particle. cis-prenyltransferase step 14 (arm), encoded by RER2 or SRT1.
- heptadecaprenyl diphosphate + isopentenyl diphosphate => pmet_r_0295 in the lipid particle. cis-prenyltransferase step 15 (arm), encoded by RER2 or SRT1.
- isopentenyl diphosphate + octadecaprenyl diphosphate => pmet_r_0296 in the lipid particle. cis-prenyltransferase step 16 (arm), encoded by RER2 or SRT1.
- isopentenyl diphosphate + nonadecaprenyl diphosphate => pmet_r_0297 in the lipid particle. cis-prenyltransferase step 17 (arm), encoded by RER2 or SRT1.
- icosaprenyl diphosphate + isopentenyl diphosphate => pmet_r_0298 in the lipid particle. cis-prenyltransferase step 18 (arm), encoded by RER2 or SRT1.
- henicosaprenyl diphosphate + isopentenyl diphosphate => pmet_r_0299 in the lipid particle. cis-prenyltransferase step 19 (arm), encoded by RER2 or SRT1.
- hydrogen sulfide + O-acetyl-L-serine + 1.19732e-06 prot_P06106 => acetate + H+ + L-cysteine in the cytoplasm. cysteine synthase (No1), encoded by MET17.
- L-cysteine + O-acetyl-L-homoserine + 2.29568e-06 prot_P47164 => acetate + H+ + L-cystathionine in the cytoplasm. cystathionine gamma-synthase (No1), encoded by STR2.
- H2O + L-cystathionine => pmet_r_0308 in the cytoplasm. cystathionine b-lyase (arm), encoded by IRC7 or STR3.
- 2-phospho-D-glyceric acid => pmet_r_0366 in the cytoplasm. enolase (arm), encoded by ERR2 or ENO1 or ENO2 or ERR3 or ERR1.
- formaldehyde + glutathione + NAD + 0.000217014 prot_P32771 => H+ + NADH + S-formylglutathione in the cytoplasm. formaldehyde dehydrogenase (No1), encoded by SFA1.
- glycogen + H2O + 2.17354e-07 prot_Q06625 => D-glucose in the cytoplasm. glucan 1,4-alpha-glucosidase (No1), encoded by GDB1.
- ATP + D-glucose => pmet_r_0534 in the cytoplasm. hexokinase (D-glucose:ATP) (arm), encoded by NGK1 or GLK1 or HXK1 or HXK2.
- H+ + L-gamma-glutamyl phosphate + NADPH + 3.12707e-06 prot_P54885 => L-glutamic 5-semialdehyde + NADP(+) + phosphate in the cytoplasm. glutamate-5-semialdehyde dehydrogenase (No1), encoded by PRO2.
- glycogen + phosphate + 5.50055e-06 prot_P06738 => D-glucose 1-phosphate in the cytoplasm. glycogen phosphorylase (No1), encoded by GPH1.
- D-glucose 1-phosphate => pmet_r_0888_REV in the cytoplasm. phosphoglucomutase (reversible) (arm), encoded by PGM2 or PGM1.
- GTP + 3 H2O + 6.43004e-07 prot_P38066 => 2,5-diamino-4-hydroxy-6-(5-phosphoribosylamino)pyrimidine + diphosphate + formate + 2 H+ in the cytoplasm. GTP cyclohydrolase II (No1), encoded by RIB1.
- ATP + D-fructose => pmet_r_0533 in the cytoplasm. hexokinase (D-fructose:ATP) (arm), encoded by NGK1 or HXK1 or HXK2.
- ATP + D-mannose => pmet_r_0535 in the cytoplasm. hexokinase (D-mannose:ATP) (arm), encoded by NGK1 or HXK1 or HXK2.
- phosphoribosyl-formamido-carboxamide => pmet_r_0570 in the cytoplasm. inosine monophosphate cyclohydrolase (arm), encoded by ADE16 or ADE17.
- isocitrate [peroxisome] + NADP(+) [peroxisome] + 4.76463e-06 prot_P53982 [cytoplasm] => 2-oxoglutarate [peroxisome] + carbon dioxide [peroxisome] + NADPH [peroxisome]. isocitrate dehydrogenase (NADP+), peroxisomal (No1), encoded by IDP3.
- (S)-2-acetyl-2-hydroxybutanoate [mitochondrion] + H+ [mitochondrion] + NADPH [mitochondrion] + 0.000283447 prot_P06168 [cytoplasm] => (2R,3R)-2,3-dihydroxy-3-methylpentanoate [mitochondrion] + NADP(+) [mitochondrion]. ketol-acid reductoisomerase (2-aceto-2-hydroxybutanoate) (No1), encoded by ILV5.
- (2R,3R)-2,3-dihydroxy-3-methylpentanoate [mitochondrion] + 1.11111e-05 prot_P39522 [cytoplasm] => (S)-3-methyl-2-oxopentanoate [mitochondrion] + H2O [mitochondrion]. dihydroxy-acid dehydratase (2,3-dihydroxy-3-methylpentanoate) (No1), encoded by ILV3.
- L-allothreonine + 6.45995e-06 prot_P37303 => acetaldehyde + L-glycine in the cytoplasm. L-allo-threonine aldolase (No1), encoded by GLY1.
- ATP + H+ + L-2-aminoadipate + NADPH + 6.66134e-06 prot_P07702 + 6.66134e-06 prot_P50113 => AMP + diphosphate + L-allysine + NADP(+) in the cytoplasm. L-aminoadipate-semialdehyde dehydrogenase (NADPH) (No1), encoded by LYS2 and LYS5.
- H2O + L-asparagine + 8.70777e-05 prot_P38986 => ammonium + L-aspartate in the cytoplasm. L-asparaginase (No1), encoded by ASP1.
- 1-pyrroline-3-hydroxy-5-carboxylic acid + 2 H+ + NADPH + 4.00256e-07 prot_P32263 => L-proline + NADP(+) in the cytoplasm. L-hydroxyproline reductase (NADP) (No1), encoded by PRO3.
- L-threonine [mitochondrion] + 9.67867e-07 prot_P00927 [cytoplasm] => 2-oxobutanoate [mitochondrion] + ammonium [mitochondrion]. L-threonine deaminase (No1), encoded by ILV1.
- 2-oxobutanoate + H+ + pyruvate => pmet_r_0016 in the mitochondrion. 2-aceto-2-hydroxybutanoate synthase (arm), encoded by (ILV6 and ILV2) or ILV2.
- (S)-2,3-epoxysqualene + 0.143431 prot_P38604 => lanosterol in the cytoplasm. lanosterol synthase (No1), encoded by ERG7.
- 2 H+ + lanosterol + 3 NADPH + 3 oxygen + 8.16993e-05 prot_P10614 + 8.16993e-05 prot_P16603 => 4,4-dimethyl-5alpha-cholesta-8,14,24-trien-3beta-ol + formate + 4 H2O + 3 NADP(+) in the cytoplasm. cytochrome P450 lanosterol 14-alpha-demethylase (NADP) (No1), encoded by ERG11 and NCP1.
- 4,4-dimethyl-5alpha-cholesta-8,14,24-trien-3beta-ol + H+ + NADPH + 0.00429 prot_P32462 => 14-demethyllanosterol + NADP(+) in the cytoplasm. C-14 sterol reductase (No1), encoded by ERG24.
- (2S,3R)-3-hydroxybutane-1,2,3-tricarboxylic acid [mitochondrion] + 2.10438e-05 prot_Q12031 [cytoplasm] => pyruvate [mitochondrion] + succinate [mitochondrion]. methylisocitrate lyase (No1), encoded by ICL2.
- H+ + 2 pyruvate => pmet_r_0097 in the mitochondrion. acetolactate synthase (arm), encoded by (ILV6 and ILV2) or ILV2.
- coenzyme A [mitochondrion] + NAD [mitochondrion] + pyruvate [mitochondrion] + 3.97393e-06 prot_P09624 [cytoplasm] + 3.97393e-06 prot_P32473 [cytoplasm] + 3.97393e-06 prot_P16387 [cytoplasm] + 3.97393e-06 prot_P16451 [cytoplasm] + 3.97393e-06 prot_P12695 [cytoplasm] => acetyl-CoA [mitochondrion] + carbon dioxide [mitochondrion] + NADH [mitochondrion]. pyruvate dehydrogenase (No1), encoded by PDB1 and PDA1 and LPD1 and PDX1 and LAT1.
- (R)-mevalonate + ATP + 1.26839e-05 prot_P07277 => (R)-5-phosphomevalonic acid + ADP + H+ in the cytoplasm. mevalonate kinase (atp) (No1), encoded by ERG12.
- (R)-5-phosphomevalonic acid + ATP + 2.72331e-05 prot_P24521 => (R)-5-diphosphomevalonic acid + ADP in the cytoplasm. phosphomevalonate kinase (No1), encoded by ERG8.
- (R)-5-diphosphomevalonic acid + ATP + 5.66893e-05 prot_P32377 => ADP + carbon dioxide + isopentenyl diphosphate + phosphate in the cytoplasm. mevalonate pyrophoshate decarboxylase (No1), encoded by MVD1.
- isopentenyl diphosphate + prenyl diphosphate(3-) + 0.000252525 prot_P08524 => diphosphate + geranyl diphosphate in the cytoplasm. dimethylallyltranstransferase (No1), encoded by ERG20.
- geranyl diphosphate + isopentenyl diphosphate + 0.000252525 prot_P08524 => farnesyl diphosphate + diphosphate in the cytoplasm. geranyltranstransferase (No1), encoded by ERG20.
- farnesyl diphosphate + isopentenyl diphosphate + 8.41751e-05 prot_Q12051 => geranylgeranyl diphosphate + diphosphate in the cytoplasm. farnesyltranstransferase (No1), encoded by BTS1.
- 2 farnesyl diphosphate + H+ + NADPH + 0.00016835 prot_P29704 => 2 diphosphate + NADP(+) + squalene in the cytoplasm. squalene synthase (No1), encoded by ERG9.
- isopentenyl diphosphate + 9.29023e-09 prot_P15496 => prenyl diphosphate(3-) in the cytoplasm. isopentenyl-diphosphate D-isomerase (No1), encoded by IDI1.
- prenyl diphosphate(3-) + 0.00458486 prot_P15496 => isopentenyl diphosphate in the cytoplasm. isopentenyl-diphosphate D-isomerase (reversible) (No1), encoded by IDI1.
- (R)-mevalonate + GTP + 1.26839e-05 prot_P07277 => (R)-5-phosphomevalonic acid + GDP + H+ in the cytoplasm. mevalonate kinase (gtp) (No1), encoded by ERG12.
- ATP + dADP + 1.05219e-06 prot_P36010 => ADP + dATP in the cytoplasm. nucleoside diphosphate kinase (No1), encoded by YNK1.
- ATP + dCDP + 1.05219e-06 prot_P36010 => ADP + dCTP in the cytoplasm. nucleoside diphosphate kinase (No1), encoded by YNK1.
- ATP + dGDP + 1.05219e-06 prot_P36010 => ADP + dGTP in the cytoplasm. nucleoside diphosphate kinase (No1), encoded by YNK1.
- ATP + dTDP + 2.08855e-05 prot_P36010 => ADP + dTTP in the cytoplasm. nucleoside diphosphate kinase (No1), encoded by YNK1.
- ATP + GDP + 1.05219e-06 prot_P36010 => ADP + GTP in the cytoplasm. nucleoside diphosphate kinase (No1), encoded by YNK1.
- ATP + IDP + 1.05219e-06 prot_P36010 => ADP + ITP in the cytoplasm. nucleoside diphosphate kinase (No1), encoded by YNK1.
- ATP + UDP + 1.05219e-06 prot_P36010 => ADP + UTP in the cytoplasm. nucleoside-diphosphate kinase (ATP:UDP) (No1), encoded by YNK1.
- (R)-mevalonate + UTP + 1.26839e-05 prot_P07277 => (R)-5-phosphomevalonic acid + H+ + UDP in the cytoplasm. mevalonate kinase (UTP) (No1), encoded by ERG12.
- methanethiol + O-acetyl-L-homoserine + 1.15741e-06 prot_P06106 => acetate + H+ + L-methionine in the cytoplasm. O-acetylhomoserine (thiol)-lyase (No1), encoded by MET17.
- ATP + H2O + L-methionine => pmet_r_0726 in the cytoplasm. methionine adenosyltransferase (arm), encoded by SAM2 or SAM1.
- hydrogen sulfide + O-acetyl-L-homoserine + 2.31481e-05 prot_P06106 => acetate + H+ + L-homocysteine in the cytoplasm. O-acetylhomoserine (thiol)-lyase (No1), encoded by MET17.
- 5-methyltetrahydropteroyltri-L-glutamic acid + L-homocysteine + 0.000841751 prot_P05694 => L-methionine + tetrahydropteroyltri-L-glutamic acid in the cytoplasm. 5-methyltetrahydropteroyltriglutamate-homocysteine S-methyltransferase (No1), encoded by MET6.
- L-homocysteine + S-adenosyl-L-methionine => pmet_r_0544 in the cytoplasm. homocysteine S-methyltransferase (arm), encoded by MHT1 or SAM4.
- 5-methyltetrahydrofolate + L-homocysteine + 0.000841751 prot_P05694 => H+ + L-methionine + THF in the cytoplasm. methionine synthase (No1), encoded by MET6.
- H2O + L-glutamine + PRPP + 4.99481e-06 prot_P04046 => 5-phosphoribosylamine + diphosphate + L-glutamate in the cytoplasm. phosphoribosylpyrophosphate amidotransferase (No1), encoded by ADE4.
- 2 5-aminolevulinate + 0.000224467 prot_P05373 => H+ + 2 H2O + porphobilinogen in the cytoplasm. porphobilinogen synthase (No1), encoded by HEM2.
- H2O + 4 porphobilinogen + 0.00444444 prot_P28789 => 4 ammonium + preuroporphyrinogen in the cytoplasm. hydroxymethylbilane synthase (No1), encoded by HEM3.
- preuroporphyrinogen + 3.1211e-07 prot_P06174 => H2O + uroporphyrinogen III in the cytoplasm. uroporphyrinogen-III synthase (No1), encoded by HEM4.
- 4 H+ + uroporphyrinogen III + 0.0124938 prot_P32347 => 4 carbon dioxide + coproporphyrinogen III in the cytoplasm. uroporphyrinogen decarboxylase (uroporphyrinogen III) (No1), encoded by HEM12.
- coproporphyrinogen III + 2 H+ + oxygen + 0.0163399 prot_P11353 => 2 carbon dioxide + 2 H2O + protoporphyrinogen in the cytoplasm. coproporphyrinogen oxidase (O2 required) (No1), encoded by HEM13.
- 2 S-adenosyl-L-methionine + uroporphyrinogen III + 7.30994e-06 prot_P36150 => H+ + precorrin-2 + 2 S-adenosyl-L-homocysteine in the cytoplasm. uroporphyrinogen methyltransferase (No1), encoded by MET1.
- NAD + precorrin-2 + 1.20217e-05 prot_P15807 => H+ + NADH + sirohydrochlorin in the cytoplasm. sirohydrochlorin dehydrogenase (No1), encoded by MET8.
- iron(2+) + sirohydrochlorin + 1.20217e-05 prot_P15807 => 3 H+ + siroheme in the cytoplasm. sirohydrochlorin ferrochetalase (No1), encoded by MET8.
- FAD [mitochondrion] + L-proline [mitochondrion] + 8.29187e-06 prot_P09368 [cytoplasm] => 1-pyrroline-5-carboxylate [mitochondrion] + FADH2 [mitochondrion]. proline oxidase (NAD) (No1), encoded by PUT1.
- 3 oxygen [mitochondrion] + 2 protoporphyrinogen [mitochondrion] + 0.000126839 prot_P40012 [cytoplasm] => 6 H2O [mitochondrion] + 2 protoporphyrin [mitochondrion]. protoporphyrinogen oxidase (No1), encoded by HEM14.
- iron(2+) [mitochondrion] + protoporphyrin [mitochondrion] + 0.000925926 prot_P16622 [cytoplasm] => ferroheme b [mitochondrion] + 2 H+ [mitochondrion]. ferrochelatase (No1), encoded by HEM15.
- farnesyl diphosphate [mitochondrion] + ferroheme b [mitochondrion] + H2O [mitochondrion] + 8.41751e-05 prot_P21592 [cytoplasm] => diphosphate [mitochondrion] + heme o [mitochondrion]. Heme O synthase (No1), encoded by COX10.
- nicotinamide ribose + phosphate + 4.96032e-06 prot_Q07938 + 4.96032e-06 prot_Q04179 + 4.96032e-06 prot_Q05788 => alpha-D-ribose 1-phosphate(2-) + H+ + nicotinamide in the cytoplasm. purine-nucleoside phosphorylase (No1), encoded by URH1 and MEU1 and PNP1.
- alpha-D-ribose 1-phosphate(2-) => pmet_r_0907 in the cytoplasm. phosphopentomutase (arm), encoded by PGM1 or PGM2 or PRM15.
- alpha-D-ribose 1-phosphate(2-) + guanine + 1.75809e-06 prot_Q05788 => guanosine + phosphate in the cytoplasm. guanosine phosphorylase (reversible) (No1), encoded by PNP1.
- guanosine + phosphate + 4.7081e-06 prot_Q05788 => alpha-D-ribose 1-phosphate(2-) + guanine in the cytoplasm. guanosine phosphorylase (No1), encoded by PNP1.
- alpha-D-ribose 1-phosphate(2-) + hypoxanthine + 2.18723e-06 prot_Q05788 => inosine + phosphate in the cytoplasm. inosine phosphorylase (reversible) (No1), encoded by PNP1.
- inosine + phosphate + 2.33427e-06 prot_Q05788 => alpha-D-ribose 1-phosphate(2-) + hypoxanthine in the cytoplasm. inosine phosphorylase (No1), encoded by PNP1.
- hypoxanthine + PRPP + 0.000106838 prot_Q04178 => diphosphate + IMP in the cytoplasm. hypoxanthine phosphoribosyltransferase (Hypoxanthine) (No1), encoded by HPT1.
- guanine + PRPP + 3.62161e-06 prot_Q04178 => diphosphate + GMP in the cytoplasm. guanine phosphoribosyltransferase (No1), encoded by HPT1.
- 1-pyrroline-5-carboxylate + 2 H+ + NADPH + 4.00256e-07 prot_P32263 => L-proline + NADP(+) in the cytoplasm. pyrroline-5-carboxylate reductase (No1), encoded by PRO3.
- ATP [mitochondrion] + riboflavin [mitochondrion] + 0.00277778 prot_Q03778 [cytoplasm] => ADP [mitochondrion] + FMN [mitochondrion] + H+ [mitochondrion]. riboflavin kinase (No1), encoded by FMN1.
- 3-hexaprenyl-4,5-dihydroxybenzoic acid [mitochondrion] + S-adenosyl-L-methionine [mitochondrion] + 3.96825e-05 prot_O13525 [cytoplasm] + 3.96825e-05 prot_P27697 [cytoplasm] + 3.96825e-05 prot_P53318 [cytoplasm] + 3.96825e-05 prot_Q05779 [cytoplasm] + 3.96825e-05 prot_P49017 [cytoplasm] + 3.96825e-05 prot_P27680 [cytoplasm] + 3.96825e-05 prot_P41735 [cytoplasm] => 3-hexaprenyl-4-hydroxy-5-methoxybenzoic acid [mitochondrion] + H+ [mitochondrion] + S-adenosyl-L-homocysteine [mitochondrion]. S-adenosyl-L-methionine:3-hexaprenyl-4,5-dihydroxylate O-methyltransferase (No1), encoded by COQ4 and COQ8 and COQ6 and COQ9 and COQ5 and COQ3 and CAT5.